AGORA2 Acinetobacter baumannii AB 1582 8: Ubiquinone and other terpenoid-quinone biosynthesis
Organism: Acinetobacter baumannii AB 1582 8
20 reactions and 8 genes.

- 2-Demethylmenaquinone 8 + S-Adenosyl-L-methionine <=> S-Adenosyl-L-homocysteine + H+ + Menaquinone 8 in the cytosol. S-adenosylmethione:2-demthylmenaquinone methyltransferase (menaquinone 8), encoded by 1221245.3.2878.peg.
- S-Adenosyl-L-methionine + 2-Octaprenyl-3-methyl-5-hydroxy-6-methoxy-1,4-benzoquinone <=> S-Adenosyl-L-homocysteine + Ubiquinone-8 in the cytosol. 3-demethylubiquinone-9 3-o-methyltransferase (EC 2.1.1.64), encoded by 1221245.3.1994_11.peg or 1221245.3.1994_11.peg.
- chorismate => 4-hydroxybenzoate + Pyruvate in the cytosol. Chorismate pyruvate lyase (EC 4.1.3.40), encoded by 1221245.3.1205_1.peg.
- 4-hydroxybenzoate + all-trans-Octaprenyl diphosphate => 3-Octaprenyl-4-hydroxybenzoate + Diphosphate in the cytosol. Hydroxybenzoate octaprenyltransferase (EC 2.5.1.39), encoded by 1221245.3.1206_4.peg.
- 3-Octaprenyl-4-hydroxybenzoate + H+ => 2-Octaprenylphenol + CO2 in the cytosol. Octaprenyl-hydroxybenzoate decarboxylase (EC 4.1.1.-), encoded by 1221245.3.2875_7.peg.
- 2-Octaprenylphenol + H+ + NADPH + O2 => 2-Octaprenyl-6-hydroxyphenol + H2O + NADP+ in the cytosol. R04987 (EC 1.14.13.-), encoded by 1221245.3.3668.peg.
- 2-Octaprenyl-6-hydroxyphenol + S-Adenosyl-L-methionine => 2-Octaprenyl-6-methoxyphenol + S-Adenosyl-L-homocysteine + H+ in the cytosol. 2-octaprenyl-6-hydroxyphenol methylase (EC 2.1.1.222, 2.1.1.64), encoded by 1221245.3.1994_11.peg or 1221245.3.1994_11.peg.
- 2-Octaprenyl-6-methoxyphenol + O2 => 2-Octaprenyl-6-methoxy-1,4-benzoquinone + H2O in the cytosol. 2-octaprenyl-6-methoxyphenol hydroxylase (EC 1.14.13.-), encoded by 1221245.3.3669.peg.
- 2-Octaprenyl-6-methoxyphenol + 2 ATP + 3 H2O + NAD+ => 2-Octaprenyl-6-methoxy-1,4-benzoquinol + 2 ADP + 3 H+ + NADH + 2 phosphate in the cytosol. 2-octaprenyl-6-methoxyphenol hydroxylase (anaerobic) (EC 1.14.13.-), no gene assigned.
- 2-Octaprenyl-6-methoxy-1,4-benzoquinol + S-Adenosyl-L-methionine => 2-Octaprenyl-3-methyl-6-methoxy- 1,4-benzoquinol + S-Adenosyl-L-homocysteine + H+ in the cytosol. 2-Octaprenyl-6-methoxy-benzoquinol methylase (EC 2.1.1.201), no gene assigned.
- 2-Octaprenyl-3-methyl-6-methoxy- 1,4-benzoquinol + 2 ATP + 3 H2O + NAD+ => 2-Octaprenyl-3-methyl-5-hydroxy-6-methoxy-1,4-benzoquinol + 2 ADP + 3 H+ + NADH + 2 phosphate in the cytosol. 2-Octaprenyl-3-methyl-6-methoxy-1,4-benzoquinol hydroxylase (anaerobic) (EC 1.14.13.-), no gene assigned.
- 2-Octaprenyl-3-methyl-5-hydroxy-6-methoxy-1,4-benzoquinol + S-Adenosyl-L-methionine => S-Adenosyl-L-homocysteine + H+ + Ubiquinol-8 in the cytosol. 3-Dimethylubiquinonol 3-methyltransferase (EC 2.1.1.64), no gene assigned.
- 2-Octaprenylphenol + 2 ATP + 3 H2O + NAD+ => 2-Octaprenyl-6-hydroxyphenol + 2 ADP + 3 H+ + NADH + 2 phosphate in the cytosol. 2-Octaprenylphenol hydroxylase (anaerobic), no gene assigned.
- 2-Oxoglutarate + H+ + Isochorismate <=> 2-Succinyl-6-hydroxy-2,4-cyclohexadiene-1-carboxylate + CO2 + Pyruvate in the cytosol. 2 succinyl 6 hydroxy 2 4 cyclohexadiene 1 carboxylate synthase (EC 4.2.99.20, 2.2.1.9), no gene assigned.
- 2-Succinyl-6-hydroxy-2,4-cyclohexadiene-1-carboxylate => H2O + o-Succinylbenzoate in the cytosol. O-succinylbenzoate-CoA synthase (EC 4.2.1.-), no gene assigned.
- ATP + CoA + o-Succinylbenzoate => AMP + Diphosphate + O-Succinylbenzoyl-CoA in the cytosol. o-succinylbenzoate-CoA ligase (EC 6.2.1.26), no gene assigned.
- O-Succinylbenzoyl-CoA => CoA + 1,4-Dihydroxy-2-naphthoate in the cytosol. naphthoate synthase (EC 4.1.3.36), no gene assigned.
- 1,4-Dihydroxy-2-naphthoate + H+ + all-trans-Octaprenyl diphosphate => 2-Demethylmenaquinol 8 + CO2 + Diphosphate in the cytosol. 1,4-dihydroxy-2-naphthoate octaprenyltransferase (EC 2.5.1.74), no gene assigned.
- 2-Demethylmenaquinol 8 + S-Adenosyl-L-methionine => S-Adenosyl-L-homocysteine + H+ + Menaquinol 8 in the cytosol. S-adenosylmethione:2-demthylmenaquinole methyltransferase (menaquinone 8) (EC 2.1.1.163), no gene assigned.
- chorismate <=> Isochorismate in the cytosol. isochorismate synthase (EC 5.4.99.6), encoded by B741_RS0109225.

Genes: 1221245.3.3669.peg, 1221245.3.2878.peg, 1221245.3.1205_1.peg, 1221245.3.1994_11.peg, 1221245.3.1206_4.peg, B741_RS0109225, 1221245.3.3668.peg, 1221245.3.2875_7.peg